# Cardiolipin Biosynthesis CL(20:3(11Z,14Z,17Z)/18:0/22:5(4Z,7Z,10Z,13Z,16Z)/20:5(5Z,8Z,11Z,14Z,17Z)) (SMP0694520)

Organism: Rattus norvegicus
Category: Metabolite Pathway / Metabolic

## Summary
Cardiolipin (CL) is an important component of the inner mitochondrial membrane where it constitutes about 20% of the total lipid composition. It is essential for the optimal function of numerous enzymes that are involved in mitochondrial energy metabolism (Wikipedia). Cardiolipin biosynthesis occurs mainly in the mitochondria, but there also exists an alternative synthesis route for CDP-diacylglycerol that takes place in the endoplasmic reticulum. This second route may supplement this pathway. All membrane-localized enzymes are coloured dark green in the image. First, dihydroxyacetone phosphate (or glycerone phosphate) from glycolysis is used by the cytosolic enzyme glycerol-3-phosphate dehydrogenase [NAD(+)] to synthesize sn-glycerol 3-phosphate. Second, the mitochondrial outer membrane enzyme glycerol-3-phosphate acyltransferase esterifies an acyl-group to the sn-1 position of sn-glycerol 3-phosphate to form 1-acyl-sn-glycerol 3-phosphate (lysophosphatidic acid or LPA). Third, the enzyme 1-acyl-sn-glycerol-3-phosphate acyltransferase converts LPA into phosphatidic acid (PA or 1,2-diacyl-sn-glycerol 3-phosphate) by esterifying an acyl-group to the sn-2 position of the glycerol backbone. PA is then transferred to the inner mitochondrial membrane to continue cardiolipin synthesis. Fourth, magnesium-dependent phosphatidate cytidylyltransferase catalyzes the conversion of PA into CDP-diacylglycerol. Fifth, CDP-diacylglycerol--glycerol-3-phosphate 3-phosphatidyltransferase synthesizes phosphatidylglycerophosphate (PGP). Sixth, phosphatidylglycerophosphatase and protein-tyrosine phosphatase dephosphorylates PGP to form phosphatidylglycerol (PG). Last, cardiolipin synthase catalyzes the synthesis of cardiolipin by transferring a phosphatidyl group from a second CDP-diacylglycerol to PG. It requires a divalent metal cation cofactor.

## References
PMID 15057822, PMID 22673903, PMID 15489334, PMID 15632090